AGORA 1.03 Lactobacillus reuteri MM4-1A: Vitamin B2 metabolism
Organism: Lactobacillus reuteri MM4-1A
13 reactions and 12 genes.

reaction | equation | compartment | EC | gene rule | PMID
DB4PS: 3,4-Dihydroxy-2-butanone-4-phosphate synthase | D-ribulose 5-phosphate(2-) → 3,4-dihydroxy-2-butanone 4-phosphate + Formate + proton | cytosol | 4.1.99.12 | 548485.3.peg.1222 | -
RBFSa: riboflavin synthase | 4-(1-D-Ribitylamino)-5-aminouracil + 3,4-dihydroxy-2-butanone 4-phosphate → 6,7-Dimethyl-8-(1-D-ribityl)lumazine + 2 Water + hydrogenphosphate | cytosol | 2.5.1.78, 2.5.1.9 | 548485.3.peg.1223 | -
RBFSb: riboflavin synthase | 2 6,7-Dimethyl-8-(1-D-ribityl)lumazine → 4-(1-D-Ribitylamino)-5-aminouracil + Riboflavin | cytosol | 2.5.1.9 | 548485.3.peg.1221 | -
RBFK: Riboflavin Kinase | ATP + Riboflavin → ADP + FMN + proton | cytosol | 2.7.1.26 | 548485.3.peg.1090 | -
FMNAT: FMN Adenylyltransferase | ATP + FMN + proton → Flavin adenine dinucleotide oxidized + Diphosphate | cytosol | 2.7.7.2 | 548485.3.peg.1090 | -
FMNRx2: FMN reductase | FMN + proton + Nicotinamide adenine dinucleotide phosphate - reduced → Reduced FMN + Nicotinamide adenine dinucleotide phosphate | cytosol | 1.5.1.-, 1.5.1.38, 1.5.1.39 | 548485.3.peg.703 | -
FERO: Ferroxidase | 4 Fe2+ + 4 proton + O2 → 4 Fe3+ + 2 Water | cytosol | 1.16.3.1 | 548485.3.peg.189 or 548485.3.peg.838 | -
GTPCII: GTP cyclohydrolase II | GTP + 3 Water → 2,5-Diamino-6-hydroxy-4-(5-phosphoribosylamino)-pyrimidine + Formate + 2 proton + Diphosphate | cytosol | - | 548485.3.peg.1222 | -
DHPPDA: diaminohydroxyphosphoribosylaminopyrimidine deaminase | 2,5-Diamino-6-hydroxy-4-(5-phosphoribosylamino)-pyrimidine + Water + proton → 5-Amino-6-(5-phosphoribosylamino)uracil + Ammonium | cytosol | - | 548485.3.peg.1220 | -
APRAUR: 5-amino-6-(5-phosphoribosylamino)uracil reductase | 5-Amino-6-(5-phosphoribosylamino)uracil + proton + Nicotinamide adenine dinucleotide phosphate - reduced → 5-Amino-6-(5-phosphoribitylamino)uracil + Nicotinamide adenine dinucleotide phosphate | cytosol | 1.1.1.193 | 548485.3.peg.1220 | -
PMDPHT: pyrimidine phosphatase | 5-Amino-6-(5-phosphoribitylamino)uracil + Water → 4-(1-D-Ribitylamino)-5-aminouracil + hydrogenphosphate | cytosol | 3.1.3.-, 3.1.3.104 | - | -
GTPDPK: GTP diphosphokinase | ATP + GTP → AMP + Guanosine 3-diphosphate 5-triphosphate + proton | cytosol | 2.7.6.5 | 548485.3.peg.1112 or 548485.3.peg.1857 or 548485.3.peg.283 | -
NTD5_a: 5-Nucleotidase (dTMP) | Water + NMN → hydrogenphosphate + N-Ribosylnicotinamide | cytosol | 3.1.3.35, 3.1.3.5, 3.1.3.89 | 548485.3.peg.964 | -